Exchange and demand reactions in an organism or community that the file does not name
Subsystem of AAA028K15_SEED_model (celawson87/reverseEcology), a genome-scale metabolic model of an organism or community that the file does not name. It holds 17 reactions.

Boundary reactions, extracellular_0, both ways: Spermidine; Fe2+; Cl-; Cd2+; Hg2+; Sulfate; Na+; Cu2+; Pb; Urea; Putrescine; Mg; fe3; H2O; CO2; O2.

Boundary reactions, cytosol_0, both ways: Biomass.